Organism: Rattus norvegicus
Category: Metabolite Pathway / Metabolic
Propagated by homology from PW016089

Description:
Phosphatidylethanolamines (PE) are a class of phospholipids that incorporate a phosphoric acid headgroup into a diacylglycerol backbone. They are the second most abundant phospholipid in eukaryotic cell membranes, and contrary to phosphatidylcholine, it is concentrated with phosphatidylserine in the cell membrane's inner leaflet. In the visualization, all enzymes that are dark green in colour are membrane-localized. The first pathway synthesizes phosphatidylethanolamine from ethanolamine via the Kennedy pathway. First, the cytosol-localized enzyme choline/ethanolamine kinase catalyzes the conversion of choline into phosphocholine. Second, choline-phosphate cytidylyltransferase, localized to the endoplasmic reticulum membrane, catalyzes the conversion of phosphocholine to CDP-choline. Last, choline/ethanolaminephosphotransferase catalyzes phosphatidylcholine biosynthesis from CDP-choline. It requires either magnesium or manganese ions as cofactors. Phosphatidylethanolamine is also synthesized from phosphatidylserine at the mitochondrial inner membrane by phosphatidylserine decarboxylase. Phosphatidylserine, itself, is synthesized using a base-exchange reaction with phosphatidylcholine. This reaction is catalyzed by phosphatidylserine synthase which is located in the endoplasmic reticulum membrane.

Steps:
1. L-Serine + PC(18:0/20:4(5Z,8Z,11Z,14Z)) => PS(18:0/20:4(5Z,8Z,11Z,14Z)) + Choline; enzyme: Phosphatidylserine synthase 1 (Ptdss1); EC 2.7.8.-
2. Transport: PS(18:0/20:4(5Z,8Z,11Z,14Z)) [Endoplasmic Reticulum Membrane] => PS(18:0/20:4(5Z,8Z,11Z,14Z)) [Mitochondrial Inner Membrane]
3. PS(18:0/20:4(5Z,8Z,11Z,14Z)) => Carbon dioxide + PE(18:0/20:4(5Z,8Z,11Z,14Z)); enzyme: Phosphatidylserine decarboxylase proenzyme, mitochondrial (Pisd)
4. Transport: PE(18:0/20:4(5Z,8Z,11Z,14Z)) [Endoplasmic Reticulum Membrane] => PE(18:0/20:4(5Z,8Z,11Z,14Z)) [Mitochondrial Inner Membrane]
5. Ethanolamine + Adenosine triphosphate => Adenosine diphosphate + Hydrogen Ion + O-Phosphoethanolamine; enzyme: Choline/ethanolamine kinase (Chka); EC 2.7.1.82
6. Cytidine triphosphate + O-Phosphoethanolamine => CDP-Ethanolamine + Pyrophosphate; enzyme: Ethanolamine-phosphate cytidylyltransferase (Pcyt2); EC 2.7.7.14
7. CDP-Ethanolamine + DG(18:0/20:4(5Z,8Z,11Z,14Z)/0:0) => Cytidine monophosphate + PE(18:0/20:4(5Z,8Z,11Z,14Z)); enzyme: Cholinephosphotransferase 1 (Chpt1)

Linked pathways:
Phosphatidylcholine Biosynthesis via PC(18:0/20:4(5Z,8Z,11Z,14Z))

Proteins:
Phosphatidylserine decarboxylase proenzyme, mitochondrial (Pisd, D3ZAW2); Phosphatidylserine synthase 1 (Ptdss1, Q5PQL5); Ethanolamine-phosphate cytidylyltransferase (Pcyt2, O88637); Choline kinase alpha (Chka, Q01134); Cholinephosphotransferase 1 (Chpt1, Q66H21)

Metabolites:
Adenosine diphosphate; Adenosine triphosphate; CDP-Ethanolamine; Carbon dioxide; Choline; Cytidine monophosphate; Cytidine triphosphate; DG(18:0/20:4(5Z,8Z,11Z,14Z)/0:0); Ethanolamine; Hydrogen Ion; L-Serine; O-Phosphoethanolamine; PC(18:0/20:4(5Z,8Z,11Z,14Z)); PE(18:0/20:4(5Z,8Z,11Z,14Z)); PS(18:0/20:4(5Z,8Z,11Z,14Z)); Pyrophosphate

References:
PMID 15057822, PMID 15632090, PMID 22673903, PMID 15489334, PMID 6862014, PMID 2618245

Pathway: Phosphatidylethanolamine Biosynthesis PE(18:0/20:4(5Z,8Z,11Z,14Z)) (SMP0087627, PW088646)